A KEGG organism pathway
Organism: Stenotrophomonas maltophilia JV3 (Prokaryotes > Bacteria > other Gammaproteobacteria > Stenotrophomonas)
The steps and any description are KEGG's general ones. This genome's genes are matched to them by orthology.

Reactions
Trinitrotoluene => 4-Hydroxylamino-2,6-dinitrotoluene. Trinitrotoluene + 2 NADPH + 2 H+ <=> 4-Hydroxylamino-2,6-dinitrotoluene + 2 NADP+ + H2O (R08014, EC 1.-.-.-). Catalysed by N-ethylmaleimide reductase: BurJV3_2486, BurJV3_3429.
Trinitrotoluene => 4-Hydroxylamino-2,6-dinitrotoluene. Trinitrotoluene + 2 NADH + 2 H+ <=> 4-Hydroxylamino-2,6-dinitrotoluene + 2 NAD+ + H2O (R08017, EC 1.-.-.-). Catalysed by N-ethylmaleimide reductase: BurJV3_2486, BurJV3_3429.
Trinitrotoluene => 2-Hydroxylamino-4,6-dinitrotoluene. Trinitrotoluene + 2 NADH + 2 H+ <=> 2-Hydroxylamino-4,6-dinitrotoluene + 2 NAD+ + H2O (R08042, EC 1.-.-.-). Catalysed by N-ethylmaleimide reductase: BurJV3_2486, BurJV3_3429.

The pathway described above: Nitrotoluene degradation - Stenotrophomonas maltophilia JV3
KEGG pathway buj00633
Class: Metabolism > Xenobiotics biodegradation and metabolism
